Purine metabolism - Escherichia coli O150:H5 SE15 (commensal)
KEGG pathway ese00230
Organism: Escherichia coli O150:H5 SE15 (commensal) (Prokaryotes > Bacteria > Enterobacteria > Escherichia)
The steps and any description are KEGG's general ones. This genome's genes are matched to them by orthology.
Class: Metabolism > Nucleotide metabolism

De novo purine biosynthesis, PRPP + glutamine => IMP (module M00048, complete in this genome):
Step 1: 5-Phospho-alpha-D-ribose 1-diphosphate + L-Glutamine => 5-Phosphoribosylamine. 5-Phosphoribosylamine + Diphosphate + L-Glutamate <=> L-Glutamine + 5-Phospho-alpha-D-ribose 1-diphosphate + H2O (R01072, EC 2.4.2.14). Catalysed by amidophosphoribosyltransferase: ECSF_2188.
Step 2: 5-Phosphoribosylamine => 5'-Phosphoribosylglycinamide. ATP + 5-Phosphoribosylamine + Glycine <=> ADP + Orthophosphate + 5'-Phosphoribosylglycinamide (R04144, EC 6.3.4.13). Catalysed by phosphoribosylamine---glycine ligase: ECSF_3859.
Step 3: 5'-Phosphoribosylglycinamide => 5'-Phosphoribosyl-N-formylglycinamide. 10-Formyltetrahydrofolate + 5'-Phosphoribosylglycinamide <=> Tetrahydrofolate + 5'-Phosphoribosyl-N-formylglycinamide (R04325, EC 2.1.2.2). Catalysed by phosphoribosylglycinamide formyltransferase 1: ECSF_2341. Alternatively: Formate + ATP + 5'-Phosphoribosylglycinamide <=> ADP + Orthophosphate + 5'-Phosphoribosyl-N-formylglycinamide (R06974, EC 6.3.1.21). Catalysed by phosphoribosylglycinamide formyltransferase 2: ECSF_1707.
Step 4: 5'-Phosphoribosyl-N-formylglycinamide => 2-(Formamido)-N1-(5'-phosphoribosyl)acetamidine. ATP + 5'-Phosphoribosyl-N-formylglycinamide + L-Glutamine + H2O <=> ADP + Orthophosphate + 2-(Formamido)-N1-(5'-phosphoribosyl)acetamidine + L-Glutamate (R04463, EC 6.3.5.3). Catalysed by phosphoribosylformylglycinamidine synthase: ECSF_2396.
Step 5: 2-(Formamido)-N1-(5'-phosphoribosyl)acetamidine => Aminoimidazole ribotide. ATP + 2-(Formamido)-N1-(5'-phosphoribosyl)acetamidine <=> ADP + Orthophosphate + Aminoimidazole ribotide (R04208, EC 6.3.3.1). Catalysed by phosphoribosylformylglycinamidine cyclo-ligase: ECSF_2340.
Step 6: Aminoimidazole ribotide => 5-Carboxyamino-1-(5-phospho-D-ribosyl)imidazole. ATP + Aminoimidazole ribotide + HCO3- <=> ADP + Orthophosphate + 5-Carboxyamino-1-(5-phospho-D-ribosyl)imidazole (R07404, EC 6.3.4.18). Catalysed by 5-(carboxyamino)imidazole ribonucleotide synthase: ECSF_0484.
Step 7: 5-Carboxyamino-1-(5-phospho-D-ribosyl)imidazole <=> 1-(5-Phospho-D-ribosyl)-5-amino-4-imidazolecarboxylate (R07405, EC 5.4.99.18). Catalysed by 5-(carboxyamino)imidazole ribonucleotide mutase: ECSF_0485.
Step 8: 1-(5-Phospho-D-ribosyl)-5-amino-4-imidazolecarboxylate <=> 1-(5'-Phosphoribosyl)-5-amino-4-(N-succinocarboxamide)-imidazole. ATP + 1-(5-Phospho-D-ribosyl)-5-amino-4-imidazolecarboxylate + L-Aspartate <=> ADP + Orthophosphate + 1-(5'-Phosphoribosyl)-5-amino-4-(N-succinocarboxamide)-imidazole (R04591, EC 6.3.2.6). Catalysed by phosphoribosylaminoimidazole-succinocarboxamide synthase: ECSF_2329.
Step 9: 1-(5'-Phosphoribosyl)-5-amino-4-(N-succinocarboxamide)-imidazole <=> 1-(5'-Phosphoribosyl)-5-amino-4-imidazolecarboxamide. 1-(5'-Phosphoribosyl)-5-amino-4-(N-succinocarboxamide)-imidazole <=> Fumarate + 1-(5'-Phosphoribosyl)-5-amino-4-imidazolecarboxamide (R04559, EC 4.3.2.2). Catalysed by adenylosuccinate lyase: ECSF_1031.
Step 10: 1-(5'-Phosphoribosyl)-5-amino-4-imidazolecarboxamide => 1-(5'-Phosphoribosyl)-5-formamido-4-imidazolecarboxamide. 10-Formyltetrahydrofolate + 1-(5'-Phosphoribosyl)-5-amino-4-imidazolecarboxamide <=> Tetrahydrofolate + 1-(5'-Phosphoribosyl)-5-formamido-4-imidazolecarboxamide (R04560, EC 2.1.2.3). Catalysed by phosphoribosylaminoimidazolecarboxamide formyltransferase / IMP cyclohydrolase: ECSF_3860.
Step 11: 1-(5'-Phosphoribosyl)-5-formamido-4-imidazolecarboxamide <=> IMP. IMP + H2O <=> 1-(5'-Phosphoribosyl)-5-formamido-4-imidazolecarboxamide (R01127, EC 3.5.4.10). Catalysed by phosphoribosylaminoimidazolecarboxamide formyltransferase / IMP cyclohydrolase: ECSF_3860.

Adenine ribonucleotide degradation, AMP => Urate (module M00958, complete in this genome):
Step 1: AMP => IMP. Reaction R00181. No gene is listed for this step.
Step 2: IMP => Inosine. IMP + H2O <=> Inosine + Orthophosphate (R01126, EC 3.1.3.5, 3.1.3.-). Catalysed by 5'-nucleotidase: ECSF_0603; 5'/3'-nucleotidase: ECSF_2540; 5'-nucleotidase / UDP-sugar diphosphatase: ECSF_0440; GMP/IMP 5'-nucleotidase: ECSF_3220.
Step 3: From the substrate of step 1: AMP => Adenosine. AMP + H2O <=> Adenosine + Orthophosphate (R00183, EC 3.1.3.5). Catalysed by 5'-nucleotidase: ECSF_0603; 5'/3'-nucleotidase: ECSF_2540; 5'-nucleotidase / UDP-sugar diphosphatase: ECSF_0440.
Step 4: Adenosine => Inosine. Adenosine + H2O <=> Inosine + Ammonia (R01560, EC 3.5.4.4). Catalysed by adenosine deaminase: ECSF_1484; purine-nucleoside/S-methyl-5'-thioadenosine phosphorylase / adenosine deaminase: ECSF_2431.
Step 5: Inosine <=> Hypoxanthine. Inosine + Orthophosphate <=> Hypoxanthine + alpha-D-Ribose 1-phosphate (R01863, EC 2.4.2.1). Catalysed by purine-nucleoside phosphorylase: ECSF_2270; purine-nucleoside phosphorylase: ECSF_4317; purine-nucleoside/S-methyl-5'-thioadenosine phosphorylase / adenosine deaminase: ECSF_2431; purine/pyrimidine-nucleoside phosphorylase: ECSF_0352.
Step 6: Hypoxanthine => Xanthine. Hypoxanthine + NAD+ + H2O <=> Xanthine + NADH + H+ (R01768, EC 1.17.1.4). Catalysed by xanthine dehydrogenase molybdenum-binding subunit: ECSF_2662; xanthine dehydrogenase FAD-binding subunit: ECSF_2663; xanthine dehydrogenase iron-sulfur-binding subunit: ECSF_2664.
Step 7: Xanthine => Urate. Xanthine + NAD+ + H2O <=> Urate + NADH + H+ (R02103, EC 1.17.1.4). Catalysed by xanthine dehydrogenase molybdenum-binding subunit: ECSF_2662; xanthine dehydrogenase FAD-binding subunit: ECSF_2663; xanthine dehydrogenase iron-sulfur-binding subunit: ECSF_2664.

Guanine ribonucleotide biosynthesis, IMP => GDP,GTP (module M00050, complete in this genome):
Step 1: IMP => Xanthosine 5'-phosphate. IMP + NAD+ + H2O <=> Xanthosine 5'-phosphate + NADH + H+ (R01130, EC 1.1.1.205). Catalysed by IMP dehydrogenase: ECSF_2349.
Step 2: Xanthosine 5'-phosphate => GMP. ATP + Xanthosine 5'-phosphate + Ammonia <=> AMP + Diphosphate + GMP (R01230, EC 6.3.5.2). Catalysed by GMP synthase (glutamine-hydrolysing): ECSF_2348. Alternatively: ATP + Xanthosine 5'-phosphate + L-Glutamine + H2O <=> AMP + Diphosphate + GMP + L-Glutamate (R01231, EC 6.3.5.2). Catalysed by GMP synthase (glutamine-hydrolysing): ECSF_2348.
Step 3: GMP <=> GDP. ATP + GMP <=> ADP + GDP (R00332, EC 2.7.4.8). Catalysed by guanylate kinase: ECSF_3484.
Step 4: GDP <=> GTP. ATP + GDP <=> ADP + GTP (R00330, EC 2.7.4.6). Catalysed by nucleoside-diphosphate kinase: ECSF_2362.

Adenine ribonucleotide biosynthesis, IMP => ADP,ATP (module M00049, complete in this genome):
Step 1: IMP => N6-(1,2-Dicarboxyethyl)-AMP. GTP + IMP + L-Aspartate <=> GDP + Orthophosphate + N6-(1,2-Dicarboxyethyl)-AMP (R01135, EC 6.3.4.4). Catalysed by adenylosuccinate synthase: ECSF_4063.
Step 2: N6-(1,2-Dicarboxyethyl)-AMP => AMP. N6-(1,2-Dicarboxyethyl)-AMP <=> Fumarate + AMP (R01083, EC 4.3.2.2). Catalysed by adenylosuccinate lyase: ECSF_1031.
Step 3: AMP <=> ADP. ATP + AMP <=> 2 ADP (R00127, EC 2.7.4.3). Catalysed by adenylate kinase: ECSF_0434.
Step 4: ADP <=> ATP. ATP + NDP <=> ADP + Nucleoside triphosphate (R00331, EC 2.7.4.6). Catalysed by nucleoside-diphosphate kinase: ECSF_2362.

Deoxyribonucleotide biosynthesis, ADP/GDP/CDP/UDP => dATP/dGTP/dCTP/dUTP (module M00053, complete in this genome):
Step 1: ADP => dADP. dADP + Thioredoxin disulfide + H2O <=> Thioredoxin + ADP (R02017, EC 1.17.4.1). Catalysed by ribonucleoside-diphosphate reductase alpha chain: ECSF_2472, ECSF_2115; ribonucleoside-diphosphate reductase beta chain: ECSF_2116, ECSF_2473.
Step 2: dADP <=> dATP. ATP + dADP <=> ADP + dATP (R01137, EC 2.7.4.6). Catalysed by nucleoside-diphosphate kinase: ECSF_2362.
Step 3: New starting compound: GDP => dGDP. dGDP + Thioredoxin disulfide + H2O <=> GDP + Thioredoxin (R02019, EC 1.17.4.1). Catalysed by ribonucleoside-diphosphate reductase alpha chain: ECSF_2472, ECSF_2115; ribonucleoside-diphosphate reductase beta chain: ECSF_2116, ECSF_2473.
Step 4: dGDP <=> dGTP. ATP + dGDP <=> ADP + dGTP (R01857, EC 2.7.4.6). Catalysed by nucleoside-diphosphate kinase: ECSF_2362.
Step 5: New starting compound: CDP => dCDP. dCDP + Thioredoxin disulfide + H2O <=> Thioredoxin + CDP (R02024, EC 1.17.4.1). Catalysed by ribonucleoside-diphosphate reductase alpha chain: ECSF_2472, ECSF_2115; ribonucleoside-diphosphate reductase beta chain: ECSF_2116, ECSF_2473.
Step 6: dCDP => dCTP. ATP + dCDP <=> ADP + dCTP (R02326, EC 2.7.4.6). Catalysed by nucleoside-diphosphate kinase: ECSF_2362.
Step 7: New starting compound: UDP => dUDP. dUDP + Thioredoxin disulfide + H2O <=> Thioredoxin + UDP (R02018, EC 1.17.4.1). Catalysed by ribonucleoside-diphosphate reductase alpha chain: ECSF_2472, ECSF_2115; ribonucleoside-diphosphate reductase beta chain: ECSF_2116, ECSF_2473.
Step 8: dUDP => dUTP. ATP + dUDP <=> ADP + dUTP (R02331, EC 2.7.4.6). Catalysed by nucleoside-diphosphate kinase: ECSF_2362.

Guanine ribonucleotide degradation, GMP => Urate (module M00959, complete in this genome):
Step 1: GMP => Guanosine. GMP + H2O <=> Guanosine + Orthophosphate (R01227, EC 3.1.3.5, 3.1.3.-). Catalysed by 5'-nucleotidase: ECSF_0603; 5'/3'-nucleotidase: ECSF_2540; 5'-nucleotidase / UDP-sugar diphosphatase: ECSF_0440; GMP/IMP 5'-nucleotidase: ECSF_3220.
Step 2: Guanosine <=> Guanine. Guanosine + Orthophosphate <=> Guanine + alpha-D-Ribose 1-phosphate (R02147, EC 2.4.2.1). Catalysed by purine-nucleoside phosphorylase: ECSF_2270; purine-nucleoside phosphorylase: ECSF_4317; purine-nucleoside/S-methyl-5'-thioadenosine phosphorylase / adenosine deaminase: ECSF_2431; purine/pyrimidine-nucleoside phosphorylase: ECSF_0352.
Step 3: Guanine => Xanthine. Guanine + H2O <=> Xanthine + Ammonia (R01676, EC 3.5.4.3). Catalysed by guanine deaminase: ECSF_2679.
Step 4: Xanthine => Urate. Reaction R02103 (ECSF_2662, ECSF_2663, ECSF_2664), as in step 7 of module M00958.

Further reactions:
* 5-Hydroxyisourate => 5-Hydroxy-2-oxo-4-ureido-2,5-dihydro-1H-imidazole-5-carboxylate. 5-Hydroxyisourate + H2O <=> 5-Hydroxy-2-oxo-4-ureido-2,5-dihydro-1H-imidazole-5-carboxylate (R06601, EC 3.5.2.17). Catalysed by 5-hydroxyisourate hydrolase: ECSF_1819.
* (S)-Allantoin <=> Allantoate. (S)-Allantoin + H2O <=> Allantoate (R02425, EC 3.5.2.5). Catalysed by allantoinase: ECSF_0474.
* D-Ribose 5-phosphate => 5-Phospho-alpha-D-ribose 1-diphosphate. ATP + D-Ribose 5-phosphate <=> AMP + 5-Phospho-alpha-D-ribose 1-diphosphate (R01049, EC 2.7.6.1). Catalysed by ribose-phosphate pyrophosphokinase: ECSF_1183.
* 1-(5'-Phosphoribosyl)-5-amino-4-imidazolecarboxamide <=> 5-Amino-4-imidazolecarboxyamide. 1-(5'-Phosphoribosyl)-5-amino-4-imidazolecarboxamide + Diphosphate <=> 5-Amino-4-imidazolecarboxyamide + 5-Phospho-alpha-D-ribose 1-diphosphate (R04378, EC 2.4.2.7). Catalysed by adenine phosphoribosyltransferase: ECSF_0429.
* AMP => Adenine. AMP + H2O <=> Adenine + D-Ribose 5-phosphate (R00182, EC 3.2.2.4). Catalysed by AMP nucleosidase: ECSF_1841; pyrimidine/purine-5'-nucleotide nucleosidase: ECSF_2586.
* Adenine => Hypoxanthine. Adenine + H2O <=> Hypoxanthine + Ammonia (R01244, EC 3.5.4.2). Catalysed by adenine deaminase: ECSF_3512.
* Hypoxanthine => IMP. IMP + Diphosphate <=> Hypoxanthine + 5-Phospho-alpha-D-ribose 1-diphosphate (R01132, EC 2.4.2.8). Catalysed by hypoxanthine phosphoribosyltransferase: ECSF_0138.
* Adenine <=> Deoxyadenosine. Deoxyadenosine + Orthophosphate <=> Adenine + 2-Deoxy-D-ribose 1-phosphate (R02557, EC 2.4.2.1). Catalysed by purine-nucleoside phosphorylase: ECSF_2270; purine-nucleoside phosphorylase: ECSF_4317.
* dAMP <=> dADP. ATP + dAMP <=> ADP + dADP (R01547, EC 2.7.4.3). Catalysed by adenylate kinase: ECSF_0434.
* dAMP <=> Deoxyadenosine. dAMP + H2O <=> Deoxyadenosine + Orthophosphate (R02088, EC 3.1.3.5, 3.1.3.89). Catalysed by 5'-nucleotidase: ECSF_0603; 5'/3'-nucleotidase: ECSF_2540; 5'-deoxynucleotidase: ECSF_2168; 5'-nucleotidase / UDP-sugar diphosphatase: ECSF_0440.
* Deoxyadenosine => Deoxyinosine. Deoxyadenosine + H2O <=> Deoxyinosine + Ammonia (R02556, EC 3.5.4.4). Catalysed by adenosine deaminase: ECSF_1484.
* Deoxyinosine <=> Hypoxanthine. Deoxyinosine + Orthophosphate <=> Hypoxanthine + 2-Deoxy-D-ribose 1-phosphate (R02748, EC 2.4.2.1). Catalysed by purine-nucleoside phosphorylase: ECSF_2270; purine-nucleoside phosphorylase: ECSF_4317.
* AMP <=> Adenine. AMP + Diphosphate <=> Adenine + 5-Phospho-alpha-D-ribose 1-diphosphate (R00190, EC 2.4.2.7). Catalysed by adenine phosphoribosyltransferase: ECSF_0429.
* Inosine <=> IMP. ATP + Inosine <=> ADP + IMP (R01131, EC 2.7.1.73). Catalysed by inosine kinase: ECSF_0437.
* Adenosine <=> Adenine. Adenosine + Orthophosphate <=> Adenine + alpha-D-Ribose 1-phosphate (R01561, EC 2.4.2.1). Catalysed by purine-nucleoside phosphorylase: ECSF_2270; purine-nucleoside phosphorylase: ECSF_4317; purine-nucleoside/S-methyl-5'-thioadenosine phosphorylase / adenosine deaminase: ECSF_2431; purine/pyrimidine-nucleoside phosphorylase: ECSF_0352.
* Xanthine => Xanthosine 5'-phosphate. Xanthosine 5'-phosphate + Diphosphate <=> Xanthine + 5-Phospho-alpha-D-ribose 1-diphosphate (R02142, EC 2.4.2.22, 2.4.2.8). Catalysed by hypoxanthine phosphoribosyltransferase: ECSF_0138; xanthine phosphoribosyltransferase: ECSF_0241.
* Xanthosine 5'-phosphate => Xanthosine. Xanthosine 5'-phosphate + H2O <=> Xanthosine + Orthophosphate (R02719, EC 3.1.3.5). Catalysed by 5'-nucleotidase: ECSF_0603; 5'/3'-nucleotidase: ECSF_2540; 5'-nucleotidase / UDP-sugar diphosphatase: ECSF_0440.
* Xanthosine <=> Xanthine. Xanthosine + Orthophosphate <=> Xanthine + alpha-D-Ribose 1-phosphate (R02297, EC 2.4.2.1). Catalysed by purine-nucleoside phosphorylase: ECSF_2270; purine-nucleoside phosphorylase: ECSF_4317; purine/pyrimidine-nucleoside phosphorylase: ECSF_0352.
* Allantoate => (S)-Ureidoglycine. Allantoate + H2O <=> (S)-Ureidoglycine + Ammonia + CO2 (R02423, EC 3.5.3.9). Catalysed by allantoate deiminase: ECSF_0478.
* (S)-Ureidoglycine => (S)-Ureidoglycolate. (S)-Ureidoglycine + H2O <=> (S)-Ureidoglycolate + Ammonia (R05554, EC 3.5.3.26). Catalysed by (S)-ureidoglycine aminohydrolase: ECSF_0477.
* (S)-Ureidoglycolate <=> Urea + Glyoxylate. (S)-Ureidoglycolate <=> Glyoxylate + Urea (R00776, EC 4.3.2.3). Catalysed by ureidoglycolate lyase: ECSF_0468.
* (S)-Ureidoglycolate => Oxalureate. (S)-Ureidoglycolate + NAD+ <=> Oxalureate + NADH + H+ (R02935, EC 1.1.1.350). Catalysed by ureidoglycolate dehydrogenase (NAD+): ECSF_0479.
* Carbamoyl phosphate => HCO3- + Ammonia. ATP + Ammonia + HCO3- <=> ADP + Carbamoyl phosphate + H2O (R00150, EC 2.7.2.2). Catalysed by carbamate kinase: ECSF_2670, ECSF_4139, ECSF_0483, ECSF_3677, ECSF_0300.
* (S)-Ureidoglycolate => Oxalureate. (S)-Ureidoglycolate + NADP+ <=> Oxalureate + NADPH + H+ (R02936, EC 1.1.1.154). Catalysed by ureidoglycolate dehydrogenase (NAD+): ECSF_0479.
* P1,P4-Bis(5'-adenosyl)tetraphosphate => ADP. P1,P4-Bis(5'-adenosyl)tetraphosphate + H2O <=> 2 ADP (R00125, EC 3.6.1.41). Catalysed by bis(5'-nucleosyl)-tetraphosphatase (symmetrical): ECSF_0056.
* ATP => AMP. ATP + H2O <=> AMP + Diphosphate (R00087, EC 3.6.1.9). Catalysed by nucleoside triphosphate diphosphatase: ECSF_2574.
* ATP => 3',5'-Cyclic AMP. ATP <=> 3',5'-Cyclic AMP + Diphosphate (R00089, EC 4.6.1.1). Catalysed by adenylate cyclase, class 1: ECSF_3644.
* 3',5'-Cyclic AMP => AMP. 3',5'-Cyclic AMP + H2O <=> AMP (R00191, EC 3.1.4.53). Catalysed by 3',5'-cyclic-AMP phosphodiesterase: ECSF_2874.
* ATP => dATP. ATP + Formate <=> dATP + CO2 + H2O (R11634, EC 1.1.98.6). Catalysed by ribonucleoside-triphosphate reductase (formate): ECSF_4127.
* GMP => IMP. IMP + Ammonia + NADP+ <=> GMP + NADPH + H+ (R01134, EC 1.7.1.7). Catalysed by GMP reductase: ECSF_0113.
* GMP <=> Guanosine. ATP + Guanosine <=> ADP + GMP (R01228, EC 2.7.1.73). Catalysed by inosine kinase: ECSF_0437.
* Guanine => GMP. GMP + Diphosphate <=> Guanine + 5-Phospho-alpha-D-ribose 1-diphosphate (R01229, EC 2.4.2.22, 2.4.2.8). Catalysed by hypoxanthine phosphoribosyltransferase: ECSF_0138; xanthine phosphoribosyltransferase: ECSF_0241.
* dGTP => dGMP. dGTP + H2O <=> dGMP + Diphosphate (R01855, EC 3.6.1.-). Catalysed by XTP/dITP diphosphohydrolase: ECSF_2753.
* dGMP <=> Deoxyguanosine. dGMP + H2O <=> Deoxyguanosine + Orthophosphate (R01968, EC 3.1.3.5, 3.1.3.89). Catalysed by 5'-nucleotidase: ECSF_0603; 5'/3'-nucleotidase: ECSF_2540; 5'-deoxynucleotidase: ECSF_2168; 5'-nucleotidase / UDP-sugar diphosphatase: ECSF_0440.
* dGMP <=> dGDP. ATP + dGMP <=> ADP + dGDP (R02090, EC 2.7.4.8). Catalysed by guanylate kinase: ECSF_3484.
* N6-Succino-2-amino-2'-deoxyadenylate => dZMP. N6-Succino-2-amino-2'-deoxyadenylate <=> dZMP + Fumarate (R12851, EC 4.3.2.2). Catalysed by adenylosuccinate lyase: ECSF_1031.
* dZMP => dZDP. dZMP + ATP <=> dZDP + ADP (R12852, EC 2.7.4.8). Catalysed by guanylate kinase: ECSF_3484.
* dZDP => dZTP. dZDP + ATP <=> dZTP + ADP (R12853, EC 2.7.4.6). Catalysed by nucleoside-diphosphate kinase: ECSF_2362.
* Deoxyguanosine <=> Guanine. Deoxyguanosine + Orthophosphate <=> Guanine + 2-Deoxy-D-ribose 1-phosphate (R01969, EC 2.4.2.1). Catalysed by purine-nucleoside phosphorylase: ECSF_2270; purine-nucleoside phosphorylase: ECSF_4317.
* dGTP => Deoxyguanosine. dGTP + H2O <=> Deoxyguanosine + Triphosphate (R01856, EC 3.1.5.1). Catalysed by dGTPase: ECSF_0177.
* GTP => GMP. GTP + H2O <=> GMP + Diphosphate (R00426, EC 3.6.1.9). Catalysed by nucleoside triphosphate diphosphatase: ECSF_2574.
* GTP => Guanosine 3'-diphosphate 5'-triphosphate. ATP + GTP <=> AMP + Guanosine 3'-diphosphate 5'-triphosphate (R00429, EC 2.7.6.5). Catalysed by GTP pyrophosphokinase: ECSF_2575; GTP diphosphokinase / guanosine-3',5'-bis(diphosphate) 3'-diphosphatase: ECSF_3486.
* Guanosine 3'-diphosphate 5'-triphosphate <=> Guanosine 3',5'-bis(diphosphate). Guanosine 3'-diphosphate 5'-triphosphate + H2O <=> Guanosine 3',5'-bis(diphosphate) + Orthophosphate (R03409, EC 3.6.1.11, 3.6.1.40). Catalysed by exopolyphosphatase / guanosine-5'-triphosphate,3'-diphosphate pyrophosphatase: ECSF_3618, ECSF_2343.
* Guanosine 3',5'-bis(diphosphate) <=> GDP. Guanosine 3',5'-bis(diphosphate) + H2O <=> GDP + Diphosphate (R00336, EC 3.1.7.2). Catalysed by GTP diphosphokinase / guanosine-3',5'-bis(diphosphate) 3'-diphosphatase: ECSF_3486.
* GTP => 3',5'-Cyclic GMP. GTP <=> 3',5'-Cyclic GMP + Diphosphate (R00434, EC 4.6.1.1). Catalysed by adenylate cyclase, class 1: ECSF_3644.
* GTP => dGTP. GTP + Formate <=> dGTP + CO2 + H2O (R11633, EC 1.1.98.6). Catalysed by ribonucleoside-triphosphate reductase (formate): ECSF_4127.
* ITP => IDP. ITP + H2O <=> IDP + Orthophosphate (R00719, EC 3.6.1.73). Catalysed by inosine/xanthosine triphosphatase: ECSF_4329.
* IDP <=> ITP. ATP + IDP <=> ADP + ITP (R00722, EC 2.7.4.6). Catalysed by nucleoside-diphosphate kinase: ECSF_2362.
* ITP => IMP. ITP + H2O <=> IMP + Diphosphate (R00720, EC 3.6.1.66). Catalysed by XTP/dITP diphosphohydrolase: ECSF_2753; nucleoside triphosphate diphosphatase: ECSF_2574.
* ADP-ribose => D-Ribose 5-phosphate. ADP-ribose + H2O <=> AMP + D-Ribose 5-phosphate (R01054, EC 3.6.1.13, 3.6.1.-). Catalysed by ADP-ribose diphosphatase: ECSF_2876; ADP compounds hydrolase: ECSF_3218.
* alpha-D-Ribose 1-phosphate <=> D-Ribose 5-phosphate (R01057, EC 5.4.2.2, 5.4.2.7). Catalysed by phosphoglucomutase: ECSF_0626; phosphopentomutase: ECSF_3201, ECSF_4316.
* XTP => Xanthosine 5'-phosphate. XTP + H2O <=> Xanthosine 5'-phosphate + Diphosphate (R02720, EC 3.6.1.66). Catalysed by XTP/dITP diphosphohydrolase: ECSF_2753.
* dIDP <=> dITP. ATP + dIDP <=> ADP + dITP (R03530, EC 2.7.4.6). Catalysed by nucleoside-diphosphate kinase: ECSF_2362.
* dITP => 2'-Deoxyinosine 5'-phosphate. dITP + H2O <=> 2'-Deoxyinosine 5'-phosphate + Diphosphate (R03531, EC 3.6.1.66). Catalysed by XTP/dITP diphosphohydrolase: ECSF_2753.
* 2',3'-Cyclic AMP => 3'-AMP. 2',3'-Cyclic AMP + H2O <=> 3'-AMP (R03537, EC 3.1.4.16). Catalysed by 2',3'-cyclic-nucleotide 2'-phosphodiesterase / 3'-nucleotidase: ECSF_4107.
* 3'-AMP => Adenosine. 3'-AMP + H2O <=> Adenosine + Orthophosphate (R01562, EC 3.1.3.6). Catalysed by 2',3'-cyclic-nucleotide 2'-phosphodiesterase / 3'-nucleotidase: ECSF_4107; 5'/3'-nucleotidase: ECSF_2540.
* 2',3'-Cyclic GMP => Guanosine 3'-phosphate. 2',3'-Cyclic GMP + H2O <=> Guanosine 3'-phosphate (R05135, EC 3.1.4.16). Catalysed by 2',3'-cyclic-nucleotide 2'-phosphodiesterase / 3'-nucleotidase: ECSF_4107.
* Guanosine 3'-phosphate => Guanosine. Guanosine 3'-phosphate + H2O <=> Guanosine + Orthophosphate (R02148, EC 3.1.3.6). Catalysed by 2',3'-cyclic-nucleotide 2'-phosphodiesterase / 3'-nucleotidase: ECSF_4107; 5'/3'-nucleotidase: ECSF_2540.
* Sulfate => Adenylyl sulfate. ATP + Sulfate <=> Diphosphate + Adenylyl sulfate (R00529, EC 2.7.7.4). Catalysed by sulfate adenylyltransferase subunit 1: ECSF_2547; sulfate adenylyltransferase subunit 2: ECSF_2548.
* Adenylyl sulfate => 3'-Phosphoadenylyl sulfate. ATP + Adenylyl sulfate <=> ADP + 3'-Phosphoadenylyl sulfate (R00509, EC 2.7.1.25). Catalysed by adenylylsulfate kinase: ECSF_2546.

Modules complete in this genome:
* De novo purine biosynthesis, PRPP + glutamine => IMP (M00048)
* Adenine ribonucleotide biosynthesis, IMP => ADP,ATP (M00049)
* Guanine ribonucleotide biosynthesis, IMP => GDP,GTP (M00050)
* Deoxyribonucleotide biosynthesis, ADP/GDP/CDP/UDP => dATP/dGTP/dCTP/dUTP (M00053)
* PRPP biosynthesis, ribose-5P => PRPP (M00005)
* Guanine ribonucleotide degradation, GMP => Urate (M00959)
* Adenine ribonucleotide degradation, AMP => Urate (M00958)
